Cardiolipin Biosynthesis CL(i-13:0/i-15:0/i-21:0/i-19:0) (SMP0058146, PW059071)

Organism: Homo sapiens
Category: Disease

Description
Cardiolipin (CL) is an important component of the inner mitochondrial membrane where it constitutes about 20% of the total lipid composition. It is essential for the optimal function of numerous enzymes that are involved in mitochondrial energy metabolism. (Wikipedia) Cardiolipin biosynthesis occurs mainly in the mitochondria, but there also exists an alternative synthesis route for CDP-diacylglycerol that takes place in the endoplasmic reticulum. This second route may supplement this pathway. All membrane-localized enzymes are coloured dark green in the image. First, dihydroxyacetone phosphate (or glycerone phosphate) from glycolysis is used by the cytosolic enzyme glycerol-3-phosphate dehydrogenase [NAD(+)] to synthesize sn-glycerol 3-phosphate. Second, the mitochondrial outer membrane enzyme glycerol-3-phosphate acyltransferase esterifies an acyl-group to the sn-1 position of sn-glycerol 3-phosphate to form 1-acyl-sn-glycerol 3-phosphate (lysophosphatidic acid or LPA). Third, the enzyme 1-acyl-sn-glycerol-3-phosphate acyltransferase converts LPA into phosphatidic acid (PA or 1,2-diacyl-sn-glycerol 3-phosphate) by esterifying an acyl-group to the sn-2 position of the glycerol backbone. PA is then transferred to the inner mitochondrial membrane to continue cardiolipin synthesis. Fourth, magnesium-dependent phosphatidate cytidylyltransferase catalyzes the conversion of PA into CDP-diacylglycerol. Fifth, CDP-diacylglycerol--glycerol-3-phosphate 3-phosphatidyltransferase synthesizes phosphatidylglycerophosphate (PGP). Sixth, phosphatidylglycerophosphatase and protein-tyrosine phosphatase dephosphorylates PGP to form phosphatidylglycerol (PG). Last, cardiolipin synthase catalyzes the synthesis of cardiolipin by transferring a phosphatidyl group from a second CDP-diacylglycerol to PG. It requires a divalent metal cation cofactor. Newly synthesized cardiolipins undergo remodeling, a process carried out by the enzyme tafazzin. A mutated tafazzin gene disrupts this post-synthetic remodeling and causes Barth syndrome (BTHS), an X-linked human disease (PMID: 16973164). BTHS patients seem to lack acyl specificity and consequently, many potential cardiolipin species can exist (PMID: 16226238).

Proteins
Phosphatidate cytidylyltransferase 2 (CDS2, O95674); Cardiolipin synthase (CRLS1, Q9UJA2); CDP-diacylglycerol--glycerol-3-phosphate 3-phosphatidyltransferase, mitochondrial (PGS1, Q32NB8); Glycerol-3-phosphate acyltransferase 1, mitochondrial (GPAM, Q9HCL2); Glycerol-3-phosphate dehydrogenase [NAD(+)], cytoplasmic (GPD1, P21695); Phosphatidylglycerophosphatase and protein-tyrosine phosphatase 1 (PTPMT1, Q8WUK0); 1-acyl-sn-glycerol-3-phosphate acyltransferase epsilon (AGPAT5, Q9NUQ2)

Metabolites
CDP-DG(i-13:0/i-15:0); CDP-DG(i-21:0/i-19:0); CL(i-13:0/i-15:0/i-21:0/i-19:0); Coenzyme A; Cytidine monophosphate; Cytidine triphosphate; Dihydroxyacetone phosphate; Glycerol 3-phosphate; Hydrogen Ion; Isopentadecanoyl-CoA; Isotridecanoyl-CoA; LPA(i-13:0/0:0); NAD; NADH; PA(i-13:0/i-15:0); PG(i-13:0/i-15:0); PGP(i-13:0/i-15:0); Phosphate; Pyrophosphate; Water

Steps
1. NADH + Dihydroxyacetone phosphate + Hydrogen Ion => NAD + Glycerol 3-phosphate; enzyme: Glycerol-3-phosphate dehydrogenase [NAD(+)], cytoplasmic (GPD1)
2. Isotridecanoyl-CoA + Glycerol 3-phosphate => Coenzyme A + LPA(i-13:0/0:0); enzyme: Glycerol-3-phosphate acyltransferase 1, mitochondrial (GPAM)
3. LPA(i-13:0/0:0) + Isopentadecanoyl-CoA => Coenzyme A + PA(i-13:0/i-15:0); enzyme: 1-acyl-sn-glycerol-3-phosphate acyltransferase epsilon (AGPAT5)
4. PA(i-13:0/i-15:0) + Cytidine triphosphate => CDP-DG(i-13:0/i-15:0) + Pyrophosphate; enzyme: Phosphatidate cytidylyltransferase 2 (CDS2); EC 2.7.7.41
5. CDP-DG(i-13:0/i-15:0) + Glycerol 3-phosphate => Cytidine monophosphate + PGP(i-13:0/i-15:0); enzyme: CDP-diacylglycerol--glycerol-3-phosphate 3-phosphatidyltransferase, mitochondrial (PGS1); EC 2.7.8.5
6. Water + PGP(i-13:0/i-15:0) => PG(i-13:0/i-15:0) + Phosphate; enzyme: Phosphatidylglycerophosphatase and protein-tyrosine phosphatase 1 (PTPMT1)
7. PG(i-13:0/i-15:0) + CDP-DG(i-21:0/i-19:0) => Cytidine monophosphate + CL(i-13:0/i-15:0/i-21:0/i-19:0); enzyme: Cardiolipin synthase (CRLS1)

Linked pathways
Glycolysis via Dihydroxyacetone phosphate

References
PMID 16678169, PMID 21173190, PMID 22409430, PMID 18238778, PMID 16460752, PMID 24549054, PMID 7772607, PMID 14702039, PMID 17974005